ipfasbml (Nexia23/Plasmodium_abs_FBA): Fatty acid metabolism
Organism: Plasmodium falciparum 3D7
57 reactions and 14 genes.

1. CoA:apo-[acyl-carrier-protein] pantetheinephosphotransferase (R01625_c), EC 2.7.8.7, 2.7.8.-
   CoA + Apo-[acyl-carrier-protein] -> Adenosine 3',5'-bisphosphate + Acyl-carrier protein  (cytoplasm)
   Genes: ACPS

2. Acetyl-CoA:carbon-dioxide ligase (ADP-forming) (R00742_a), EC 6.4.1.2
   ATP + Acetyl-CoA + HCO3- <-> ADP + Orthophosphate + H+ + Malonyl-CoA  (apicoplast)
   Genes: ACC

3. Malonyl-CoA:[acyl-carrier-protein] S-malonyltransferase (R01626_a), EC 2.3.1.39, 2.3.1.85, 2.3.1.86
   Malonyl-CoA + Acyl-carrier protein <-> CoA + Malonyl-[acyl-carrier protein]  (apicoplast)
   Genes: MCAT

4. Acyl-[acyl-carrier-protein]:malonyl-[acyl-carrier-protein] C-acyltransferase (decarboxylating) (R04355_a), EC 2.3.1.41, 2.3.1.85, 2.3.1.86, 2.3.1.179
   H+ + Malonyl-[acyl-carrier protein] + Acetyl-[acyl-carrier protein] -> CO2 + Acyl-carrier protein + Acetoacetyl-[acp]  (apicoplast)
   Genes: FabB/FabF

5. 3oxoacyl-acp synthase (c18:0) (R07762_a), EC 2.3.1.41, 2.3.1.179, 2.3.1.199
   Malonyl-[acyl-carrier protein] + Hexadecanoyl-[acp] <-> CO2 + Acyl-carrier protein + 3-Oxostearoyl-[acp]  (apicoplast)
   Genes: FabB/FabF

6. hexadecanoyl-[acyl-carrier protein] hydrolase (R01706_a), EC 2.3.1.85, 3.1.2.14
   H2O + Hexadecanoyl-[acp] <-> Acyl-carrier protein + Hexadecanoic acid  (apicoplast)

7. Palmitate:CoA ligase (AMP-forming) (R01280_a), EC 6.2.1.3
   ATP + CoA + H+ + Hexadecanoic acid <-> Diphosphate + AMP + Palmitoyl-CoA  (apicoplast)
   Genes: ACS11

8. 3oxoacyl-acp reductase (c18:0) (R07763_a), EC 1.1.1.100
   NADPH + H+ + 3-Oxostearoyl-[acp] <-> NADP+ + 3-Hydroxyoctadecanoyl-[acp]  (apicoplast)
   Genes: FabG

9. 3hydroxyacyl-acp dehydratase (c18:0) (R07764_a), EC 4.2.1.134
   3-Hydroxyoctadecanoyl-[acp] <-> H2O + (2E)-Octadecenoyl-[acp]  (apicoplast)
   Genes: FabZ

10. rxn07579 (R07765_a), EC 1.3.1.93
   NADH + H+ + (2E)-Octadecenoyl-[acp] <-> NAD+ + Octadecanoyl-[acyl-carrier protein]  (apicoplast)
   Genes: ENR

11. octadecanoyl-[acyl-carrier protein] hydrolase (R08163_a), EC 3.1.2.14
   H2O + Octadecanoyl-[acyl-carrier protein] -> Acyl-carrier protein + Octadecanoic acid  (apicoplast)

12. (3R)-3-Hydroxybutanoyl-[acyl-carrier protein]:NADP+ oxidoreductase (R04533_a), EC 1.1.1.100, 2.3.1.85, 2.3.1.86
   NADP+ + (3R)-3-Hydroxybutanoyl-[acyl-carrier protein] <-> NADPH + H+ + Acetoacetyl-[acp]  (apicoplast)
   Genes: FabG

13. acetyl-CoA:malonyl-[acyl-carrier protein] C-acetyltransferase (decarboxylating) (R10707_a), EC 2.3.1.180
   Acetyl-CoA + H+ + Malonyl-[acyl-carrier protein] <-> CoA + CO2 + Acetoacetyl-[acp]  (apicoplast)
   Genes: KASIII

14. dodecanoyl-[acyl-carrier-protein]:malonyl-[acyl-carrier-protein] C-acyltransferase (decarboxylating) (R04726_a), EC 2.3.1.41, 2.3.1.85, 2.3.1.86, 2.3.1.179
   H+ + Malonyl-[acyl-carrier protein] + Dodecanoyl-[acyl-carrier protein] -> CO2 + Acyl-carrier protein + 3-Oxotetradecanoyl-[acp]  (apicoplast)
   Genes: FabB/FabF

15. (3R)-3-Hydroxytetradecanoyl-[acyl-carrier-protein]:NADP+ oxidoreductase (R04566_a), EC 1.1.1.100, 2.3.1.85, 2.3.1.86
   NADP+ + (3R)-3-Hydroxytetradecanoyl-[acyl-carrier protein] <-> NADPH + H+ + 3-Oxotetradecanoyl-[acp]  (apicoplast)
   Genes: FabG

16. butyryl-[acyl-carrier protein]:malonyl-[acyl-carrier-protein] C-acyltransferase (decarboxylating) (R04952_a), EC 2.3.1.41, 2.3.1.85, 2.3.1.86, 2.3.1.179
   H+ + Malonyl-[acyl-carrier protein] + Butyryl-[acp] -> CO2 + Acyl-carrier protein + 3-Oxohexanoyl-[acp]  (apicoplast)
   Genes: FabB/FabF

17. (3R)-3-Hydroxyhexanoyl-[acyl-carrier-protein]:NADP+ oxidoreductase (R04953_a), EC 1.1.1.100, 2.3.1.85, 2.3.1.86
   NADP+ + (R)-3-Hydroxyhexanoyl-[acp] <-> NADPH + H+ + 3-Oxohexanoyl-[acp]  (apicoplast)
   Genes: FabG

18. hexanoyl-[acyl-carrier protein]:malonyl-[acyl-carrier-protein] C-acyltransferase (decarboxylating) (R04957_a), EC 2.3.1.41, 2.3.1.85, 2.3.1.86, 2.3.1.179
   H+ + Malonyl-[acyl-carrier protein] + Hexanoyl-[acp] -> CO2 + Acyl-carrier protein + 3-Oxooctanoyl-[acp]  (apicoplast)
   Genes: FabB/FabF

19. (3R)-3-Hydroxyoctanoyl-[acyl-carrier-protein]:NADP+ oxidoreductase (R04536_a), EC 1.1.1.100, 2.3.1.85, 2.3.1.86
   NADP+ + (3R)-3-Hydroxyoctanoyl-[acyl-carrier protein] <-> NADPH + H+ + 3-Oxooctanoyl-[acp]  (apicoplast)
   Genes: FabG

20. Octanoyl-[acyl-carrier protein]:malonyl-[acyl-carrier-protein] C-acyltransferase (decarboxylating) (R04960_a), EC 2.3.1.41, 2.3.1.85, 2.3.1.86, 2.3.1.179
   H+ + Malonyl-[acyl-carrier protein] + Octanoyl-[acp] -> CO2 + Acyl-carrier protein + 3-Oxodecanoyl-[acp]  (apicoplast)
   Genes: FabB/FabF

21. (3R)-3-Hydroxydecanoyl-[acyl-carrier-protein]:NADP+ oxidoreductase (R04534_a), EC 1.1.1.100, 2.3.1.85, 2.3.1.86
   NADP+ + (3R)-3-Hydroxydecanoyl-[acyl-carrier protein] <-> NADPH + H+ + 3-Oxodecanoyl-[acp]  (apicoplast)
   Genes: FabG

22. Decanoyl-[acyl-carrier protein]:malonyl-[acyl-carrier-protein] C-acyltransferase (decarboxylating) (R04963_a), EC 2.3.1.41, 2.3.1.85, 2.3.1.86, 2.3.1.179
   H+ + Malonyl-[acyl-carrier protein] + Decanoyl-[acp] -> CO2 + Acyl-carrier protein + 3-Oxododecanoyl-[acp]  (apicoplast)
   Genes: FabB/FabF

23. (3R)-3-Hydroxydodecanoyl-[acyl-carrier-protein]:NADP+ oxidoreductase (R04964_a), EC 1.1.1.100, 2.3.1.85, 2.3.1.86
   NADP+ + (R)-3-Hydroxydodecanoyl-[acp] <-> NADPH + H+ + 3-Oxododecanoyl-[acp]  (apicoplast)
   Genes: FabG

24. Tetradecanoyl-[acyl-carrier protein]:malonyl-[acyl-carrier-protein] C-acyltransferase (decarboxylating) (R04968_a), EC 2.3.1.41, 2.3.1.85, 2.3.1.86, 2.3.1.179
   H+ + Malonyl-[acyl-carrier protein] + Tetradecanoyl-[acp] -> CO2 + Acyl-carrier protein + 3-Oxohexadecanoyl-[acp]  (apicoplast)
   Genes: FabB/FabF

25. (3R)-3-Hydroxypalmitoyl-[acyl-carrier-protein]:NADP+ oxidoreductase (R04543_a), EC 1.1.1.100, 2.3.1.85, 2.3.1.86
   NADP+ + (3R)-3-Hydroxypalmitoyl-[acyl-carrier protein] <-> NADPH + H+ + 3-Oxohexadecanoyl-[acp]  (apicoplast)
   Genes: FabG

26. (R)-3-Hydroxybutanoyl-CoA:NADP+ oxidoreductase (R01977_a), EC 1.1.1.36
   NADP+ + (R)-3-Hydroxybutanoyl-CoA <-> NADPH + H+ + Acetoacetyl-CoA  (apicoplast)
   Genes: FabG

27. (3R)-3-Hydroxybutanoyl-[acyl-carrier-protein] hydro-lyase (R04428_a), EC 4.2.1.59
   (3R)-3-Hydroxybutanoyl-[acyl-carrier protein] <-> H2O + But-2-enoyl-[acyl-carrier protein]  (apicoplast)
   Genes: FabZ

28. Butyryl-[acyl-carrier protein]:malonyl-CoA C-acyltransferase(decarboxylating, oxoacyl- and enoyl-reducing) (R04429_a), EC 1.3.1.9, 2.3.1.86
   NAD+ + Butyryl-[acp] <-> NADH + H+ + But-2-enoyl-[acyl-carrier protein]  (apicoplast)
   Genes: ENR

29. (3R)-3-Hydroxybutanoyl-[acyl-carrier-protein] hydro-lyase (R04535_a), EC 2.3.1.85, 2.3.1.86, 4.2.1.59
   (3R)-3-Hydroxydecanoyl-[acyl-carrier protein] <-> H2O + trans-Dec-2-enoyl-[acp]  (apicoplast)
   Genes: FabZ

30. Decanoyl-[acyl-carrier protein]:malonyl-CoA C-acyltransferase(decarboxylating, oxoacyl- and enoyl-reducing) (R04961_a), EC 1.3.1.9, 2.3.1.86
   NAD+ + Decanoyl-[acp] <-> NADH + H+ + trans-Dec-2-enoyl-[acp]  (apicoplast)
   Genes: ENR

31. (3R)-3-Hydroxybutanoyl-[acyl-carrier-protein] hydro-lyase; (R04537_a), EC 2.3.1.85, 2.3.1.86, 4.2.1.59
   (3R)-3-Hydroxyoctanoyl-[acyl-carrier protein] <-> H2O + trans-Oct-2-enoyl-[acp]  (apicoplast)
   Genes: FabZ

32. Octanoyl-[acyl-carrier protein]:malonyl-CoA C-acyltransferase(decarboxylating, oxoacyl- and enoyl-reducing) (R04958_a), EC 1.3.1.9, 2.3.1.86
   NAD+ + Octanoyl-[acp] <-> NADH + H+ + trans-Oct-2-enoyl-[acp]  (apicoplast)
   Genes: ENR

33. (3R)-3-Hydroxypalmitoyl-[acyl-carrier-protein] hydro-lyase (R04544_a), EC 2.3.1.85, 2.3.1.86, 4.2.1.59
   (3R)-3-Hydroxypalmitoyl-[acyl-carrier protein] <-> H2O + trans-Hexadec-2-enoyl-[acp]  (apicoplast)
   Genes: FabZ

34. Hexadecanoyl-[acyl-carrier protein]:malonyl-CoA C-acyltransferase(decarboxylating, oxoacyl- and enoyl-reducing) (R04969_a), EC 1.3.1.9, 2.3.1.86
   NAD+ + Hexadecanoyl-[acp] <-> NADH + H+ + trans-Hexadec-2-enoyl-[acp]  (apicoplast)
   Genes: ENR

35. (3R)-3-Hydroxypalmitoyl-[acyl-carrier-protein] hydro-lyase (R04568_a), EC 2.3.1.85, 2.3.1.86, 4.2.1.59
   (3R)-3-Hydroxytetradecanoyl-[acyl-carrier protein] <-> H2O + trans-Tetradec-2-enoyl-[acp]  (apicoplast)
   Genes: FabZ

36. Tetradecanoyl-[acyl-carrier protein]:malonyl-CoA C-acyltransferase(decarboxylating, oxoacyl- and enoyl-reducing) (R04966_a), EC 1.3.1.9, 2.3.1.86
   NAD+ + Tetradecanoyl-[acp] <-> NADH + H+ + trans-Tetradec-2-enoyl-[acp]  (apicoplast)
   Genes: ENR

37. Dodecanoyl-[acyl-carrier protein]:malonyl-CoA C-acyltransferase(decarboxylating, oxoacyl- and enoyl-reducing) (R04724_a), EC 1.3.1.9, 2.3.1.86
   NAD+ + Dodecanoyl-[acyl-carrier protein] <-> NADH + H+ + trans-Dodec-2-enoyl-[acp]  (apicoplast)
   Genes: ENR

38. (3R)-3-Hydroxybutanoyl-[acyl-carrier-protein] hydro-lyase (R04965_a), EC 2.3.1.85, 2.3.1.86, 4.2.1.59
   (R)-3-Hydroxydodecanoyl-[acp] <-> H2O + trans-Dodec-2-enoyl-[acp]  (apicoplast)
   Genes: FabZ

39. (3R)-3-Hydroxybutanoyl-[acyl-carrier-protein] hydro-lyase (R04954_a), EC 2.3.1.85, 2.3.1.86, 4.2.1.59
   (R)-3-Hydroxyhexanoyl-[acp] <-> H2O + trans-Hex-2-enoyl-[acp]  (apicoplast)
   Genes: FabZ

40. Hexanoyl-[acyl-carrier protein]:malonyl-CoA C-acyltransferase(decarboxylating, oxoacyl- and enoyl-reducing) (R04955_a), EC 1.3.1.9, 2.3.1.86
   NAD+ + Hexanoyl-[acp] <-> NADH + H+ + trans-Hex-2-enoyl-[acp]  (apicoplast)
   Genes: ENR

41. rxn07573 (R07759_a), EC 1.1.1.330
   NADPH + H+ + 3-Oxostearoyl-CoA -> NADP+ + 3-Hydroxyoctadecanoyl-CoA  (apicoplast)
   Genes: FabG

42. FA_pool_c
   Fatty acid <-> 0.39 Hexadecanoic acid + 0.3 (9Z)-Octadecenoic acid + 0.16 Octadecanoic acid + 0.15 Linoleate  (cytoplasm)

43. phosphatidylcholine 2-acylhydrolase (R07064_c), EC 3.1.1.4
   H2O + Phosphatidylcholine -> 1-Acyl-sn-glycero-3-phosphocholine + Linoleate  (cytoplasm)

44. fatty-acyl-ACP hydrolase (R08159_a), EC 3.1.2.14
   H2O + Tetradecanoyl-[acp] -> H+ + Acyl-carrier protein + Tetradecanoic acid  (apicoplast)

45. dodecanoyl-[acyl-carrier-protein] hydrolase (R04014_a), EC 3.1.2.14, 3.1.2.21
   H2O + Dodecanoyl-[acyl-carrier protein] -> H+ + Acyl-carrier protein + Dodecanoic acid  (apicoplast)

46. Acetyl-CoA:carbon-dioxide ligase (ADP-forming) (R00742_r), EC 6.4.1.2
   ATP + Acetyl-CoA + HCO3- <-> ADP + H+ + Malonyl-CoA + Orthophosphate  (endoplasmic_reticulum)

47. rxn07572 (R07758_r), EC 2.3.1.199
   H+ + Malonyl-CoA + Palmitoyl-CoA -> CoA + CO2 + 3-Oxostearoyl-CoA  (endoplasmic_reticulum)
   Genes: PF3D7_0109300

48. rxn07573 (R07759_r), EC 1.1.1.330
   NADPH + H+ + 3-Oxostearoyl-CoA -> NADP+ + 3-Hydroxyoctadecanoyl-CoA  (endoplasmic_reticulum)
   Genes: PF3D7_0422000

49. enoyl-coa hydratase (c18:0) (R07760_r), EC 4.2.1.134
   3-Hydroxyoctadecanoyl-CoA -> H2O + (2E)-Octadecenoyl-CoA  (endoplasmic_reticulum)
   Genes: DEH

50. rxn07575 (R07761_r), EC 1.3.1.38
   NADPH + H+ + (2E)-Octadecenoyl-CoA -> NADP+ + Stearoyl-CoA  (endoplasmic_reticulum)
   Genes: PF3D7_1135900

51. steroyl-CoA,hydrogen-donor:oxygen oxidoreductase (R02222_r), EC 1.14.19.1
   Oxygen + 2 H+ + Stearoyl-CoA + 2 Ferrocytochrome b5 -> 2 H2O + Oleoyl-CoA + 2 Ferricytochrome b5  (endoplasmic_reticulum)
   Genes: SCD

52. oleoyl-CoA hydrolase (R08176_r), EC 3.1.2.2
   H2O + Oleoyl-CoA <-> CoA + H+ + (9Z)-Octadecenoic acid  (endoplasmic_reticulum)

53. stearoyl-CoA hydrolase (R08174_r), EC 3.1.2.2
   H2O + Stearoyl-CoA <-> CoA + H+ + Octadecanoic acid  (endoplasmic_reticulum)

54. acyl-CoA:malonyl-CoA C-acyltransferase (decarboxylating) (R09419_r), EC 2.3.1.199
   Acyl-CoA + H+ + Malonyl-CoA <-> CoA + CO2 + 3-Oxoacyl-CoA  (endoplasmic_reticulum)
   Genes: PF3D7_0109300

55. Acetyl-CoA:carbon-dioxide ligase (ADP-forming) (R04386_r), EC 6.4.1.2
   Acetyl-CoA + Carboxybiotin-carboxyl-carrier protein <-> Malonyl-CoA + Holo-[carboxylase]  (endoplasmic_reticulum)

56. palmitoyl-CoA hydrolase (R01274_r), EC 3.1.2.2, 3.1.2.22
   H2O + Palmitoyl-CoA <-> CoA + H+ + Hexadecanoic acid  (endoplasmic_reticulum)

57. Palmitate:CoA ligase (AMP-forming) (R01280_r), EC 6.2.1.3
   ATP + CoA + H+ + Hexadecanoic acid <-> Palmitoyl-CoA + Diphosphate + AMP  (endoplasmic_reticulum)